One subsystem of Lactobacillus fermentum strain 311 (Tjmoutinho/Lactobacillus), a genome-scale metabolic model of Limosilactobacillus fermentum: 5 reactions and 4 genes.
The model file names no subsystems; reactions are grouped by the subsystem or pathway that their identifiers have in BiGG, VMH, KEGG or MetaCyc, so a group may be only a fragment of its pathway.

1. ATP:shikimate 3-phosphotransferase, EC 2.7.1.71
   ATP + Shikimate <-> ADP + H+ + 3-phosphoshikimate  (cytosol)
   Genes: 1613_._166_._peg_._369

2. 5-O-(1-Carboxyvinyl)-3-phosphoshikimate phosphate-lyase (chorismate-forming), EC 4.2.3.5
   5-O--1-Carboxyvinyl-3-phosphoshikimate -> Phosphate + Chorismate  (cytosol)
   Genes: 1613_._166_._peg_._365

3. L-arogenate:2-oxoglutarate aminotransferase, EC 2.6.1.57, 2.6.1.78
   Oxaloacetate + Pretyrosine <-> L-Aspartate + Prephenate  (cytosol)
   Genes: 1613_._166_._peg_._370

4. Prephenate:NAD+ oxidoreductase(decarboxylating), EC 1.3.1.12
   NAD + Prephenate -> NADH + CO2 + p-hydroxyphenylpyruvate  (cytosol)
   Genes: 1613_._166_._peg_._368

5. Prephenate:NADP+ oxidoreductase(decarboxylating), EC 1.3.1.13
   NADP + Prephenate -> NADPH + CO2 + p-hydroxyphenylpyruvate  (cytosol)
   Genes: 1613_._166_._peg_._368

Genes: 1613_._166_._peg_._369, 1613_._166_._peg_._368, 1613_._166_._peg_._365, 1613_._166_._peg_._370

Subsystem: Phenylalanine, tyrosine and tryptophan biosynthesis